Fatty acid oxidation in an organism or community that the file does not name (part 4 of 4)
Subsystem of eciCHO3595_unblocked (LewisLabUCSD/iCHO3K), a genome-scale metabolic model of an organism or community that the file does not name. It holds 599 reactions and 86 genes.
The model file names no subsystems; reactions are grouped by the subsystem or pathway that their identifiers have in BiGG, VMH, KEGG or MetaCyc, so a group may be only a fragment of its pathway.

448. 3-hydroxyacyl-CoA dehydrogenase (n-6,C18:2)
   NAD+ + (3S)-3-Hydroxylinoleoyl-CoA → H+ + NADH + 3-oxolinoleoyl-coa; 3-oxo-(9z,12z)-9,12-octadecadienoyl coa  (mitochondrion)
   Genes: G_100757947

449. acetyl-CoA C-acyltransferase (n-6,C18:2)
   CoA + 3-oxolinoleoyl-coa; 3-oxo-(9z,12z)-9,12-octadecadienoyl coa → acetyl-coa + cis,cis-palmito-7,10-dienoyl coenzyme a  (mitochondrion)
   Genes: G_100765829 or G_100758239

450. RE1516X
   FAD + linoleic coenzyme a ⇌ FADH2 + trans,cis,cis-2,9,12-octadecatrienoyl coenzyme a  (peroxisome)
   Genes: G_100689199 or G_100767060

451. 3-hydroxyacyl-CoA dehydratase (n-6,C18:2)
   h2o + trans,cis,cis-2,9,12-octadecatrienoyl coenzyme a ⇌ (3S)-3-Hydroxylinoleoyl-CoA  (peroxisome)
   Genes: G_103161104 or G_100754698

452. 3-hydroxyacyl-CoA dehydrogenase (n-6,C18:2)
   NAD+ + (3S)-3-Hydroxylinoleoyl-CoA → H+ + NADH + 3-oxolinoleoyl-coa; 3-oxo-(9z,12z)-9,12-octadecadienoyl coa  (peroxisome)
   Genes: G_103161104 or G_100754698

453. acetyl-CoA C-acyltransferase (n-6,C18:2)
   CoA + 3-oxolinoleoyl-coa; 3-oxo-(9z,12z)-9,12-octadecadienoyl coa → acetyl-coa + cis,cis-palmito-7,10-dienoyl coenzyme a  (peroxisome)
   Genes: G_100754813 or G_100753943

454. RE1517X
   FAD + cis,cis-palmito-7,10-dienoyl coenzyme a ⇌ FADH2 + trans,cis,cis-2,7,10-hexadecatrienoyl-coa  (peroxisome)
   Genes: G_100689199 or G_100767060

455. 3-hydroxyacyl-CoA dehydratase (n-6,C16:2)
   h2o + trans,cis,cis-2,7,10-hexadecatrienoyl-coa ⇌ (3S)-3-Hydroxy-cis,cis-palmito-7,10-dienoyl-CoA  (peroxisome)
   Genes: G_103161104 or G_100754698

456. 3-hydroxyacyl-CoA dehydrogenase (n-6,C16:2)
   NAD+ + (3S)-3-Hydroxy-cis,cis-palmito-7,10-dienoyl-CoA → H+ + NADH + 3-oxo-(7Z,10Z)-hexadecadienoyl-CoA  (peroxisome)
   Genes: G_103161104 or G_100754698

457. acetyl-CoA C-acyltransferase (n-6,C16:2)
   CoA + 3-oxo-(7Z,10Z)-hexadecadienoyl-CoA → acetyl-coa + cis,cis-myristo-5,8-dienoyl coenzyme a  (peroxisome)
   Genes: G_100754813 or G_100753943

458. 3-hydroxyacyl-CoA dehydratase (n-6,C12:2)
   h2o + (2-trans,6-cis)-dodeca-2,6-dienoyl-CoA ⇌ (3s)-3-hydroxydodec-cis-6-enoyl-coa  (peroxisome)
   Genes: G_103161104 or G_100754698

459. 3-hydroxyacyl-CoA dehydrogenase (n-6,C12:1)
   NAD+ + (3s)-3-hydroxydodec-cis-6-enoyl-coa → H+ + NADH + 3-oxolaur-6-cis-enoyl-coa  (peroxisome)
   Genes: G_103161104 or G_100754698

460. acetyl-CoA C-acyltransferase (n-6,C12:1)
   CoA + 3-oxolaur-6-cis-enoyl-coa → acetyl-coa + 4-cis-decenoyl-coa (c10:1 fatty acyl-coa, derived from c18:2)  (peroxisome)
   Genes: G_100754813 or G_100753943

461. Alpha-Methylacyl Coenzyme A Racemase
   25(s)-trihydroxycoprostanoyl coenzyme a ⇌ (25r)-3alpha,7alpha,12alpha-trihydroxy-5beta-cholestan-26-oyl coenzyme a  (mitochondrion)
   Genes: G_100758278

462. Alpha-Methylacyl Coenzyme A Racemase
   25(s)-trihydroxycoprostanoyl coenzyme a ⇌ 3alpha,7alpha,12alpha-trihydroxy-5beta-cholestanoyl-coa  (peroxisome)
   Genes: G_100758278

463. Long-Chain-Fatty-Acid- Coenzyme A Ligase
   CoA + atp c10h12n5o13p3 + hexadecenoate (n-c16:1) → amp c10h12n5o7p + diphosphate + hexadec-2-enoyl-CoA  (mitochondrion)
   Genes: G_100752583

464. 3-hydroxyacyl-CoA dehydratase (n-6,C20:3)
   h2o + (2E,8Z,11Z,14Z)-icosatetraenoyl-CoA(4-) ⇌ 3(s)-hydroxy-dihomo-gama-linolenoyl coenzyme a  (peroxisome)
   Genes: G_100754698

465. 3-hydroxyacyl-CoA dehydrogenase (n-6,C20:3)
   NAD+ + 3(s)-hydroxy-dihomo-gama-linolenoyl coenzyme a → H+ + NADH + 3-oxo-dihomo-gama-linolenoyl-coa  (peroxisome)
   Genes: G_103161104 or G_100754698

466. acetyl-CoA C-acyltransferase (n-6,C20:3)
   CoA + 3-oxo-dihomo-gama-linolenoyl-coa → acetyl-coa + gamma-linolenoyl-coa  (peroxisome)
   Genes: G_100754813 or G_100753943 or G_100757558

467. Acyl Coenzyme A Oxidase
   o2 + gamma-linolenoyl-coa → hydrogen peroxide + 2e,6z,9z,12z-octadecatetraenoyl coenzyme a  (peroxisome)
   Genes: G_100767060 or G_100689199

468. Enoyl Coenzyme A Hydratase
   h2o + 2e,6z,9z,12z-octadecatetraenoyl coenzyme a ⇌ (S)-3-hydroxy-(6Z,9Z,12Z,15Z)-ocatadecatetraenoyl-CoA  (peroxisome)
   Genes: G_100754698

469. 3-hydroxyacyl-CoA dehydrogenase (n-6,C18:3)
   NAD+ + (S)-3-hydroxy-(6Z,9Z,12Z,15Z)-ocatadecatetraenoyl-CoA → H+ + NADH + 3-oxo-(6Z,9Z,12Z,15Z)-ocatadecatetraenoyl-CoA  (peroxisome)
   Genes: G_103161104 or G_100754698

470. acetyl-CoA C-acyltransferase (n-6,C18:3)
   CoA + 3-oxo-(6Z,9Z,12Z,15Z)-ocatadecatetraenoyl-CoA → acetyl-coa + 4z,7z,10z-hexadecatrienoyl coenzyme a  (peroxisome)
   Genes: G_100754813 or G_100753943 or G_100757558

471. Acyl Coenzyme A Oxidase
   o2 + 4z,7z,10z-hexadecatrienoyl coenzyme a → hydrogen peroxide + (2E,4Z,7Z,10Z)-hexadecatetraenoyl-CoA  (peroxisome)
   Genes: G_100767060 or G_100689199

472. 2,4-Dienoyl Coenzyme A Reductase (NADPH)
   H+ + NADPH + (2E,4Z,7Z,10Z)-hexadecatetraenoyl-CoA ⇌ NADP+ + 3z,7z,10z-hexadecatrienoyl coenzyme a  (peroxisome)
   Genes: G_100759323

473. Dodecenoyl Coenzyme A Isomerase
   (2E,8Z,11Z,14Z)-icosatetraenoyl-CoA(4-) ⇌ trans-3-cis-8,11,14-eicosatetraenoyl coenzyme a  (peroxisome)
   Genes: G_100763456 or G_100754698

474. 2,4-Dienoyl Coenzyme A Reductase (NADPH)
   H+ + NADPH + 2-trans-cis,cis,cis,cis-4,8,11,14-eicosapentaenoyl coenzyme a ⇌ NADP+ + trans-3-cis-8,11,14-eicosatetraenoyl coenzyme a  (peroxisome)
   Genes: G_100759323

475. Enoyl Coenzyme A Hydratase
   h2o + trans-2-cis-8-tetradecadienoyl coenzyme a ⇌ (3s)-3-hydroxy-cis-8-tetradecenoyl coenzyme a  (mitochondrion)
   Genes: G_100754654 or G_100757947 or G_100754698

476. 3-Hydroxyacyl Coenzyme A Dehydrogenase
   NAD+ + (3s)-3-hydroxy-cis-8-tetradecenoyl coenzyme a ⇌ H+ + NADH + 3-oxo-cis-8-tetradecenoyl coenzyme a  (mitochondrion)
   Genes: G_100757947 or G_100754698 or G_100761491 or G_100757689 or G_100758239

477. aldehyde dehydrogenase (pristanal, NAD)
   h2o + NAD+ + pristanal c ⇌ 2 H+ + NADH + pristanic acid  (peroxisome)

478. fatty-acid--CoA ligase (n-C19:1)
   CoA + atp c10h12n5o13p3 + pristanic acid → diphosphate + amp c10h12n5o7p + pristanoyl-coa; 2,6,10,14-tetramethylpentadecanoyl-coa  (peroxisome)
   Genes: G_100754190 or G_100751492

479. Fatty Acid Beta Oxidation (C15Br->C13Br), Peroxisomal
   h2o + o2 + CoA + NAD+ + pristanoyl-coa; 2,6,10,14-tetramethylpentadecanoyl-coa → hydrogen peroxide + H+ + NADH + propanoyl-coa + 4,8,12-Trimethyltridecanoyl-CoA  (peroxisome)
   Genes: G_100767060 and G_100754698 and G_103161104 and G_100754813

480. Fatty Acid Beta Oxidation (C13Br->C11Br), Peroxisomal
   h2o + o2 + CoA + NAD+ + 4,8,12-Trimethyltridecanoyl-CoA → hydrogen peroxide + H+ + acetyl-coa + NADH + 2,6,10-trimethyl undecanoyl coenzyme a  (peroxisome)
   Genes: G_100767060 and G_100754698 and G_103161104 and G_100754813

481. Fatty Acid Beta Oxidation (C11Br->C9Br), Peroxisomal
   h2o + o2 + H+ + CoA + NAD+ + 2,6,10-trimethyl undecanoyl coenzyme a → hydrogen peroxide + NADH + 4,8 dimethylnonanoyl-coa + propanoyl-coa  (peroxisome)
   Genes: G_100767060 and G_100754698 and G_103161104 and G_100754813

482. peroxisomal lumped long chain fatty acid oxidation
   h2o + o2 + CoA + NAD+ + pristanoyl-coa; 2,6,10,14-tetramethylpentadecanoyl-coa → hydrogen peroxide + H+ + NADH + propanoyl-coa + c13 (trimethyl) fatty acyl-coa  (peroxisome)
   Genes: G_100767060 and (G_103161104 or G_100754698) and (G_100757558 or G_100753943 or G_100754813) and G_100759323

483. peroxisomal lumped long chain fatty acid oxidation
   h2o + o2 + CoA + NAD+ + c13 (trimethyl) fatty acyl-coa → hydrogen peroxide + H+ + acetyl-coa + NADH + c11 (trimethyl) fatty acyl-coa  (peroxisome)
   Genes: G_100767060 and (G_103161104 or G_100754698) and (G_100757558 or G_100753943 or G_100754813) and G_100759323

484. peroxisomal lumped long chain fatty acid oxidation
   h2o + o2 + CoA + NAD+ + c11 (trimethyl) fatty acyl-coa → hydrogen peroxide + H+ + NADH + 4,8 dimethylnonanoyl-coa + propanoyl-coa  (peroxisome)
   Genes: G_100767060 and (G_103161104 or G_100754698) and (G_100757558 or G_100753943 or G_100754813) and G_100759323

485. Alpha-Methylacyl Coenzyme A Racemase
   (2r)-pristanoyl coenzyme a ⇌ pristanoyl-coa; 2,6,10,14-tetramethylpentadecanoyl-coa  (peroxisome)
   Genes: G_100758278

486. Long-Chain-Fatty-Acid- Coenzyme A Ligase
   CoA + atp c10h12n5o13p3 + pristanic acid ⇌ diphosphate + amp c10h12n5o7p + (2s)-pristanoyl coenzyme a  (peroxisome)
   Genes: G_100754190

487. Alpha-Methylacyl Coenzyme A Racemase
   (2s)-pristanoyl coenzyme a ⇌ (2r)-pristanoyl coenzyme a  (peroxisome)
   Genes: G_100758278

488. RE3079X
   CoA + atp c10h12n5o13p3 + pristanic acid ⇌ diphosphate + amp c10h12n5o7p + (2r)-pristanoyl coenzyme a  (peroxisome)
   Genes: G_100754190

489. acyl-CoA oxidase (pristanoyl-CoA)
   o2 + (2s)-pristanoyl coenzyme a → hydrogen peroxide + trans-2,3-dehydropristanoyl coenzyme a  (peroxisome)
   Genes: G_100767060 or G_100689199

490. 3-Hydroxyacyl Coenzyme A Dehydrogenase
   NAD+ + 3(r)-hydroxy-pristanoyl-coa ⇌ H+ + NADH + 3-oxopristanoyl coenzyme a  (peroxisome)
   Genes: G_103161104 or G_100754698

491. 4, 8, 12-Trimethyltridecanoyl Coenzyme A:Propanoyl Coenzyme A C2-4, 8, 12-Trimethyltridecanoyltransferase
   CoA + 3-oxopristanoyl coenzyme a → propanoyl-coa + 4,8,12-Trimethyltridecanoyl-CoA  (peroxisome)
   Genes: G_100754813 or G_100765544

492. RE3103
   H+ + gamma-linolenoyl-coa + malonyl coa c24h33n7o19p3s → co2 + CoA + 3-oxo-dihomo-gama-linolenoyl-coa  (cytosol)
   Genes: G_100774858 or G_100763438 or G_100753555 or G_100764278

493. RE3104
   H+ + NADPH + (2E,8Z,11Z,14Z)-icosatetraenoyl-CoA(4-) ⇌ NADP+ + dihomo-gamma-linolenyl coenzyme a  (cytosol)

494. acyl-CoA thioesterase (C20:31)
   h2o + dihomo-gamma-linolenyl coenzyme a → H+ + CoA + dihomo-gamma-linolenic acid (n-6)  (cytosol)
   Genes: G_100755154 or G_100752371 or G_100758652 or G_100773433

495. RE3165
   H+ + dihomo-gamma-linolenyl coenzyme a + malonyl coa c24h33n7o19p3s → co2 + CoA + 3-oxo-docosa-cis,cis,cis-10,13,16-trienoyl-coa  (cytosol)
   Genes: G_100774858 or G_100763438 or G_100753555 or G_100764278

496. RE3166
   H+ + NADPH + 3-oxo-docosa-cis,cis,cis-10,13,16-trienoyl-coa ⇌ NADP+ + 3(s)-hydroxy-10,13,16-all-cis-docosatrienoyl-coa  (cytosol)

497. RE3167
   3(s)-hydroxy-10,13,16-all-cis-docosatrienoyl-coa ⇌ h2o + trans,cis,cis,cis-2,10,13,16-docosatetraenoyl-coa  (cytosol)

498. RE3168
   H+ + NADPH + trans,cis,cis,cis-2,10,13,16-docosatetraenoyl-coa ⇌ NADP+ + cis,cis,cis-10,13,16-docosatrienoyl-coa  (cytosol)

499. Palmitoyl Coenzyme A Hydrolase
   h2o + cis,cis,cis-10,13,16-docosatrienoyl-coa → H+ + CoA + 10z,13z,16z-docosatriynoic acid  (cytosol)
   Genes: G_100753222 or G_100753824 or G_100755154 or G_100756252 or G_100756541 or G_100769525 or G_100769809 or G_100772859 or G_100773433 or G_118238884

500. RE3104
   H+ + NADPH + (2E,8Z,11Z,14Z)-icosatetraenoyl-CoA(4-) ⇌ NADP+ + dihomo-gamma-linolenyl coenzyme a  (endoplasmic reticulum)
   Genes: G_100761652

501. RE3110
   H+ + stearidonyl coenzyme a + malonyl coa c24h33n7o19p3s → co2 + CoA + 3-oxo-eicosa-8,11,14,17-all-cis-tetraenoyl-coa  (cytosol)
   Genes: G_100774858 or G_100763438 or G_100753555 or G_100764278

502. RE3112
   H+ + NADPH + 3-oxo-eicosa-8,11,14,17-all-cis-tetraenoyl-coa ⇌ NADP+ + 3(s)-hydroxy-all-cis-8,11,14,17-eicosatetraenoyl-coa  (cytosol)

503. RE3113
   3(s)-hydroxy-all-cis-8,11,14,17-eicosatetraenoyl-coa ⇌ h2o + eicosa-2e,8z,11z,14z,17z-pentaenoyl-coa  (cytosol)

504. RE3106
   H+ + NADPH + eicosa-2e,8z,11z,14z,17z-pentaenoyl-coa ⇌ NADP+ + eicosatetranoyl coenzyme a  (cytosol)

505. Palmitoyl Coenzyme A Hydrolase
   h2o + eicosatetranoyl coenzyme a → H+ + CoA + eicosatetranoic acid  (cytosol)
   Genes: G_100753222 or G_100753824 or G_100755154 or G_100756252 or G_100756541 or G_100769525 or G_100769809 or G_100772859 or G_100773433 or G_118238884

506. RE3170
   H+ + eicosatetranoyl coenzyme a + malonyl coa c24h33n7o19p3s → co2 + CoA + 3-oxo-docosa-10,13,16,19-all-cis-tetraenoyl-coa  (cytosol)
   Genes: G_100774858 or G_100763438 or G_100753555 or G_100764278

507. RE3171
   H+ + NADPH + 3-oxo-docosa-10,13,16,19-all-cis-tetraenoyl-coa ⇌ NADP+ + 3(s)-hydroxy-docosa-10,13,16,19-all-cis-tetraenoyl-coa  (cytosol)

508. RE3172
   3(s)-hydroxy-docosa-10,13,16,19-all-cis-tetraenoyl-coa ⇌ h2o + trans,cis,cis,cis,cis-2,10,13,16,19-docosapentaenoyl-coa  (cytosol)

509. RE3169
   H+ + NADPH + trans,cis,cis,cis,cis-2,10,13,16,19-docosapentaenoyl-coa ⇌ NADP+ + all-cis-10,13,16,19-docosatetraenoyl-coa  (cytosol)

510. Palmitoyl Coenzyme A Hydrolase
   h2o + all-cis-10,13,16,19-docosatetraenoyl-coa → H+ + CoA + 10z,13z,16z,19z-docosatetraenoic acid  (cytosol)
   Genes: G_100753222 or G_100753824 or G_100755154 or G_100756252 or G_100756541 or G_100769525 or G_100769809 or G_100772859 or G_100773433 or G_118238884

511. RE3174
   H+ + malonyl coa c24h33n7o19p3s + all-cis-10,13,16,19-docosatetraenoyl-coa → co2 + CoA + 3-oxo-tetracosa-12,15,18,21-all-cis-tetraenoyl-coa  (cytosol)
   Genes: G_100774858 or G_100763438 or G_100753555 or G_100764278

512. RE3175
   H+ + NADPH + 3-oxo-tetracosa-12,15,18,21-all-cis-tetraenoyl-coa ⇌ NADP+ + 3(s)-hydroxy-tetracosa-12,15,18,21-all-cis-tetraenoyl-coa  (cytosol)

513. RE3154
   H+ + NADPH + 3-oxo-tetracosa-9,12,15,18-all-cis-tetraenoyl-coa ⇌ NADP+ + 3(s)-hydroxy-tetracosa-12,15,18,21-all-cis-tetraenoyl-coa  (cytosol)

514. RE3176
   3(s)-hydroxy-tetracosa-12,15,18,21-all-cis-tetraenoyl-coa ⇌ h2o + trans,cis,cis,cis,cis-2,12,15,18,21-tetracosapentaenoyl-coa  (cytosol)

515. RE3173
   H+ + NADPH + trans,cis,cis,cis,cis-2,12,15,18,21-tetracosapentaenoyl-coa ⇌ NADP+ + all-cis-12,15,18,21-tetracosatetraenoyl-coa  (cytosol)

516. Palmitoyl Coenzyme A Hydrolase
   h2o + all-cis-12,15,18,21-tetracosatetraenoyl-coa → H+ + CoA + 12z,15z,18z,21z-tetracosatetraenoic acid  (cytosol)
   Genes: G_100753222 or G_100753824 or G_100755154 or G_100756252 or G_100756541 or G_100769525 or G_100769809 or G_100772859 or G_100773433 or G_118238884

517. Long-Chain-Fatty-Acid- Coenzyme A Ligase
   CoA + atp c10h12n5o13p3 + alpha-linolenic acid, c18:3, n-3 ⇌ amp c10h12n5o7p + diphosphate + (9Z,12Z,15Z-Octadecatrienoyl) coenzyme A  (endoplasmic reticulum)
   Genes: G_100754190 or G_100752583

518. RE3120
   H+ + timnodonyl coenzyme a + malonyl coa c24h33n7o19p3s → co2 + CoA + 3-oxo-docosa-7,10,13,16,19-all-cis-pentaenoyl-coa  (cytosol)
   Genes: G_100774858 or G_100763438 or G_100753555 or G_100764278

519. RE3121
   H+ + NADPH + 3-oxo-docosa-7,10,13,16,19-all-cis-pentaenoyl-coa ⇌ NADP+ + 3(s)-hydroxy-docosa-7,10,13,16,19-all-cis-pentaenoyl-coa  (cytosol)

520. RE3122
   3(s)-hydroxy-docosa-7,10,13,16,19-all-cis-pentaenoyl-coa ⇌ h2o + 2-trans-7,10,13,16,19-all-cis-docosahexaenoyl-coa  (cytosol)

521. RE3119
   H+ + NADPH + 2-trans-7,10,13,16,19-all-cis-docosahexaenoyl-coa ⇌ NADP+ + clupanodonyl coa  (cytosol)

522. Palmitoyl Coenzyme A Hydrolase
   h2o + clupanodonyl coa → H+ + CoA + clupanodonic acid  (cytosol)
   Genes: G_100753222 or G_100753824 or G_100755154 or G_100756252 or G_100756541 or G_100769525 or G_100769809 or G_100772859 or G_100773433 or G_118238884

523. Long-Chain-Fatty-Acid- Coenzyme A Ligase
   CoA + 5,8,11,14,17-eicosapentenoic acid + atp c10h12n5o13p3 ⇌ amp c10h12n5o7p + timnodonyl coenzyme a + diphosphate  (endoplasmic reticulum)
   Genes: G_100752583

524. Long-Chain-Fatty-Acid- Coenzyme A Ligase
   CoA + 6z,9z,12z,15z,18z,21z-tetracosahexaenoic acid + atp c10h12n5o13p3 ⇌ amp c10h12n5o7p + tetracosahexaenoyl coenzyme a + diphosphate  (endoplasmic reticulum)
   Genes: G_100754190 or G_100760496 or G_100752583 or G_100751492 or G_100773264 or G_100762894

525. Hydroxysteroid 17-Beta Dehydrogenase 2 (n-C24:4CoA)
   H+ + NADPH + 3-oxo-tetracosa-9,12,15,18-all-cis-tetraenoyl-coa ⇌ NADP+ + 3(s)-hydroxy-tetracosa-12,15,18,21-all-cis-tetraenoyl-coa  (endoplasmic reticulum)

526. Hydroxy-Acyl-CoA Dehydrogenase (n-C24:4CoA)
   3(s)-hydroxy-tetracosa-12,15,18,21-all-cis-tetraenoyl-coa ⇌ h2o + 2-trans-9,12,15,18-all-cis-tetracosapentaenoyl-coa  (endoplasmic reticulum)
   Genes: G_100754698

527. RE3176
   3(s)-hydroxy-tetracosa-12,15,18,21-all-cis-tetraenoyl-coa ⇌ h2o + trans,cis,cis,cis,cis-2,12,15,18,21-tetracosapentaenoyl-coa  (endoplasmic reticulum)
   Genes: G_100754698

528. RE3173
   H+ + NADPH + trans,cis,cis,cis,cis-2,12,15,18,21-tetracosapentaenoyl-coa ⇌ NADP+ + all-cis-12,15,18,21-tetracosatetraenoyl-coa  (endoplasmic reticulum)
   Genes: G_100761652

529. Acyl Coenzyme A Oxidase
   o2 + tetracosapentaenoyl coenzyme a, n-6 → hydrogen peroxide + trans-2-all-cis-6,9,12,15,18-tetracosahexaenoyl coenzyme a  (peroxisome)
   Genes: G_100767060 or G_100689199

530. Enoyl Coenzyme A Hydratase
   h2o + trans-2-all-cis-6,9,12,15,18-tetracosahexaenoyl coenzyme a ⇌ (S)-3-hydroxy-(6Z,9Z,12Z,15Z,18Z)-tetracosapentaenoyl-CoA  (peroxisome)
   Genes: G_100754698

531. 3-hydroxyacyl-CoA dehydrogenase (n-6,C24:5)
   NAD+ + (S)-3-hydroxy-(6Z,9Z,12Z,15Z,18Z)-tetracosapentaenoyl-CoA → H+ + NADH + (6Z,9Z,12Z,15Z,18Z)-3-oxotetracosapentaenoyl-CoA(4-)  (peroxisome)
   Genes: G_103161104 or G_100754698

532. Long-Chain-Fatty-Acid- Coenzyme A Ligase
   CoA + 6z,9z,12z,15z,18z-tetracosapentaenoic acid + atp c10h12n5o13p3 ⇌ amp c10h12n5o7p + tetracosapentaenoyl coenzyme a, n-6 + diphosphate  (endoplasmic reticulum)
   Genes: G_100754190 or G_100760496 or G_100752583 or G_100751492 or G_100773264 or G_100762894

533. RE3161
   H+ + linoleic coenzyme a + malonyl coa c24h33n7o19p3s → co2 + CoA + 3-oxoeicosa-cis,cis-11,14-dienoyl-coa  (cytosol)
   Genes: G_100774858 or G_100763438 or G_100753555 or G_100764278

534. RE3162
   H+ + NADPH + 3-oxoeicosa-cis,cis-11,14-dienoyl-coa ⇌ NADP+ + (3s)-hydroxy-eicosa-cis,cis-11,14-dienoyl coenzyme a  (cytosol)

535. RE3163
   (3s)-hydroxy-eicosa-cis,cis-11,14-dienoyl coenzyme a ⇌ h2o + trans,cis,cis-2,11,14-eicosatrienoyl-coa  (cytosol)

536. Hydrolysis of Trans, Cis, Cis-2, 11, 14-Eicosatrienoyl Coenzyme A to Trans, Cis, Cis-2, 11, 14-Eicosatrienoic Acid
   h2o + trans,cis,cis-2,11,14-eicosatrienoyl-coa → H+ + CoA + trans,cis,cis-2,11,14-eicosatrienoic acid  (cytosol)
   Genes: G_100753824 or G_100755154 or G_100752371 or G_100758652

537. RE3164
   H+ + NADPH + trans,cis,cis-2,11,14-eicosatrienoyl-coa ⇌ NADP+ + cis,cis-11,14-eicosadienoyl-coa  (cytosol)

538. Palmitoyl Coenzyme A Hydrolase
   h2o + cis,cis-11,14-eicosadienoyl-coa → H+ + CoA + 11z,14z-eicosadienoic acid  (cytosol)
   Genes: G_100753222 or G_100753824 or G_100755154 or G_100756252 or G_100756541 or G_100769525 or G_100769809 or G_100772859 or G_100773433 or G_118238884

539. RE3185M
   FAD + 2(s),6-dimethyl-heptanoyl coenzyme a ⇌ FADH2 + 2,6-dimethyl-trans-2-heptenoyl coenzyme a  (mitochondrion)
   Genes: G_100763159 or G_100759026 or G_100766828 or G_100763073

540. Enoyl Coenzyme A Hydratase
   h2o + 2,6-dimethyl-trans-2-heptenoyl coenzyme a ⇌ 3(s)-hydroxy-2(s),6-dimethyl-heptanoyl coenzyme a  (mitochondrion)
   Genes: G_100754654 or G_100757947 or G_100754698

541. 3-Hydroxyacyl Coenzyme A Dehydrogenase
   NAD+ + 3(s)-hydroxy-2(s),6-dimethyl-heptanoyl coenzyme a ⇌ H+ + NADH + 3-oxo-(2s)-methylisocapryloyl coenzyme a  (mitochondrion)
   Genes: G_100757947 or G_100754698 or G_100761491 or G_100757689 or G_100758239

542. Enoyl Coenzyme A Hydratase
   h2o + 4(r),8-dimethyl-trans-2-nonenoyl coenzyme a ⇌ 3(s)-hydroxy-4(r),8-dimethyl-nonanoyl coenzyme a  (mitochondrion)
   Genes: G_100754654 or G_100757947 or G_100754698

543. 3-Hydroxyacyl Coenzyme A Dehydrogenase
   NAD+ + 3(s)-hydroxy-4(r),8-dimethyl-nonanoyl coenzyme a ⇌ H+ + NADH + 3-oxo-4(r),8-dimethyl-nonanoyl-coa  (mitochondrion)
   Genes: G_100757947 or G_100754698 or G_100761491 or G_100757689 or G_100758239

544. Acyl Coenzyme A Oxidase
   o2 + 25(s)-trihydroxycoprostanoyl coenzyme a → hydrogen peroxide + 3alpha,7alpha,12alpha-trihydroxy-5beta-cholest-24-enoyl coenzyme a  (mitochondrion)
   Genes: G_100689199

545. Acyl Coenzyme A Oxidase
   o2 + 25(s)-trihydroxycoprostanoyl coenzyme a → hydrogen peroxide + 3alpha,7alpha,12alpha-trihydroxy-5beta-cholest-24-enoyl-coa  (peroxisome)
   Genes: G_100767060 or G_100689199

546. acetyl-CoA C-acyltransferase (n-C6:0)
   CoA + 3-oxohexanoyl-coa → acetyl-coa + butanoyl-coa  (mitochondrion)
   Genes: G_100765829 or G_100758239 or G_100757558

547. Palmitoyl-CoA hydrolase Fatty acid elongation in mitochondria EC:3.1.2.22 EC:3.1.2.2
   H+ + CoA + arachidonic acid → h2o + c20:4-coa  (peroxisome)
   Genes: G_100769525 or G_100761464

548. Beta oxidation of long chain fatty acid
   h2o + o2 + CoA + NAD+ + c20:4-coa → hydrogen peroxide + H+ + acetyl-coa + NADH + (3Z,6Z,9Z,12Z)-octadecatetraenoyl-CoA  (peroxisome)
   Genes: G_100754698 and G_103161104 and (G_100757558 or G_100753943 or G_100754813)

549. Beta oxidation of long chain fatty acid
   h2o + CoA + NAD+ + (3Z,6Z,9Z,12Z)-octadecatetraenoyl-CoA → H+ + acetyl-coa + NADH + 4z,7z,10z-hexadecatrienoyl coenzyme a  (peroxisome)
   Genes: G_100689199 and G_103161104 and G_100754698 and (G_100757558 or G_100753943 or G_100754813)

550. Acyl Coenzyme A Oxidase
   o2 + c20:4-coa → hydrogen peroxide + 2-trans-cis,cis,cis,cis-4,8,11,14-eicosapentaenoyl coenzyme a  (peroxisome)
   Genes: G_100767060 or G_100689199

551. arachidonoyl-CoA:L-carnitine O-arachidonoyltransferase
   c20:4-coa + l-carnitine → CoA + c20:4 carnitine  (peroxisome)
   Genes: G_100762166 and G_100766757

552. Palmitate:CoA ligase (AMP-forming) Fatty acid metabolism EC:6.2.1.3
   CoA + atp c10h12n5o13p3 + hexadecanoate (n-c16:0) → amp c10h12n5o7p + diphosphate + palmitoyl-coa (n-c16:0coa)  (endoplasmic reticulum)
   Genes: G_100760496 or G_100752583 or G_100773126 or G_100754190 or G_100751492 or G_100762894 or G_100773264

553. Octanoyl-CoA:L-carnitine O-octanoyltransferase EC:2.3.1.137
   CoA + octanoyl carnitine → l-carnitine + octanoyl-coa (n-c8:0coa)  (mitochondrion)
   Genes: G_100762198 or G_100766757

554. (5-Glutamyl)-peptide:amino-acid 5-glutamyltransferase Arachidonic acid metabolism EC:2.3.2.2, EC 3.4.19.14
   h2o + leukotriene c4 er ⇌ l-glutamate(1-) + leukotriene d4 er  (cytosol)
   Genes: G_100764088 or G_100763802

555. 3-hydroxyacyl-CoA dehydratase (n-C16:0)
   h2o + trans-hexadec-2-enoyl-coa ⇌ (s)-3-hydroxyhexadecanoyl-coa  (peroxisome)
   Genes: G_100754698

556. 3-hydroxyacyl-CoA dehydrogenase (n-C16:0)
   NAD+ + (s)-3-hydroxyhexadecanoyl-coa → H+ + NADH + 3-oxohexadecanoyl-coa  (peroxisome)
   Genes: G_103161104 or G_100754698

557. EC:6.2.1.3
   CoA + atp c10h12n5o13p3 + hexadecenoate (n-c16:1) → amp c10h12n5o7p + diphosphate + trans-hexadec-2-enoyl-coa  (endoplasmic reticulum)
   Genes: G_100760496 or G_100752583 or G_100773126 or G_100754190 or G_100751492 or G_100762894 or G_100773264

558. EC:6.2.1.3
   atp c10h12n5o13p3 + CoA + hexadecenoate (n-c16:1) → amp c10h12n5o7p + diphosphate + trans-hexadec-2-enoyl-coa  (cytosol)
   Genes: G_100760496 or G_100752583 or G_100773126 or G_100754190 or G_100751492 or G_100762894 or G_100773264

559. Long-Chain-Fatty-Acid---Coa Ligase
   8 H+ + CoA + stearidonic acid c18:4, n-3 + atp c10h12n5o13p3 → amp c10h12n5o7p + diphosphate + stearoyl-coa (n-c18:0coa)  (endoplasmic reticulum)
   Genes: G_100774950 or G_100765865 or G_100760496 or G_100752583 or G_100773126 or G_100754190 or G_100751492 or G_100762894 or G_100773264 or G_100754767 or G_100752129

560. EC:6.2.1.3
   CoA + atp c10h12n5o13p3 + octadecenoate (n-c18:1) → amp c10h12n5o7p + diphosphate + octadecenoyl-coa (n-c18:1coa)  (endoplasmic reticulum)
   Genes: G_100760496 or G_100752583 or G_100773126 or G_100754190 or G_100751492 or G_100762894 or G_100773264

561. EC:6.2.1.3
   CoA + atp c10h12n5o13p3 + Linoleic Acid → amp c10h12n5o7p + diphosphate + linoleic coenzyme a  (endoplasmic reticulum)
   Genes: G_100760496 or G_100752583 or G_100773126 or G_100754190 or G_100751492 or G_100762894 or G_100773264

562. linoleoyl-CoA:L-carnitine O-linoleoyltransferase
   l-carnitine + linoleic coenzyme a ⇌ CoA + linoleyl carnitine  (endoplasmic reticulum)
   Genes: G_100762166 and G_100766757

563. EC:6.2.1.3
   CoA + atp c10h12n5o13p3 + alpha-linolenic acid, c18:3, n-3 → amp c10h12n5o7p + diphosphate + gamma-linolenoyl-coa  (endoplasmic reticulum)
   Genes: G_100760496 or G_100752583 or G_100773126 or G_100754190 or G_100751492 or G_100762894 or G_100773264

564. EC:6.2.1.3
   CoA + atp c10h12n5o13p3 + gamma-linolenic acid → amp c10h12n5o7p + diphosphate + gamma-linolenoyl-coa  (endoplasmic reticulum)
   Genes: G_100760496 or G_100752583 or G_100773126 or G_100754190 or G_100751492 or G_100762894 or G_100773264

565. EC:6.2.1.3, EC 6.2.1.15
   CoA + atp c10h12n5o13p3 + arachidonic acid → amp c10h12n5o7p + diphosphate + c20:4-coa  (endoplasmic reticulum)
   Genes: G_100760496 or G_100752583 or G_100773126 or G_100754190 or G_100751492 or G_100762894 or G_100773264

566. arachidonoyl-CoA:L-carnitine O-arachidonoyltransferase
   c20:4-coa + l-carnitine ⇌ CoA + c20:4 carnitine  (endoplasmic reticulum)
   Genes: G_100762166 and G_100766757

567. 3-hydroxyacyl-CoA dehydrogenase (n-c18:1(n-7))
   NAD+ + (S)-3-hyroxy-(9Z)-octadecenoyl-CoA → H+ + NADH + 3-oxo-(9Z)-octadecenoyl-CoA  (mitochondrion)
   Genes: G_100757947 or G_100754698 or G_100761491 or G_100757689 or G_100758239

568. acetyl-CoA C-acyltransferase (n-9,C18:1)
   CoA + 3-oxo-(9Z)-octadecenoyl-CoA → acetyl-coa + 7z-hexadecenoyl coenzyme a  (mitochondrion)
   Genes: G_100765829 or G_100758239

569. acetyl-CoA C-acyltransferase (n-c18:1(n-7))
   CoA + 3-oxo-(9Z)-octadecenoyl-CoA → acetyl-coa + hexadec-2-enoyl-CoA  (mitochondrion)
   Genes: G_100765829 or G_100758239 or G_100757558

570. EC:6.2.1.3
   CoA + atp c10h12n5o13p3 + hexadecenoate (n-c16:1) → amp c10h12n5o7p + diphosphate + hexadec-2-enoyl-CoA  (endoplasmic reticulum)
   Genes: G_100760496 or G_100752583 or G_100773126 or G_100754190 or G_100751492 or G_100762894 or G_100773264

571. Palmitoyl-CoA:L-carnitine O-palmitoyltransferase Fatty acid metabolism EC:2.3.1.21
   l-carnitine + hexadec-2-enoyl-CoA ⇌ CoA + Hexadecenoyl carnitine  (endoplasmic reticulum)

572. Hydrolysis of Trans7, 10-Hexadecadienoylcoa to 7Z, 10Z-Hexadecadienoic Acid
   h2o + trans7,10-hexadecadienoyl coenzyme a → CoA + H+ + 7z,10z-hexadecadienoic acid  (mitochondrion)
   Genes: G_100758652

573. Hydrolysis of Fatty Acyl Coenzyme A (14:1)
   h2o + tetradecenoyl coenzyme a (n-c14:1) → H+ + CoA + 9e-tetradecenoic acid (n-c14:1)  (cytosol)
   Genes: G_100761464

574. Malonoyl-CoA:L-carnitine O-malonoyltransferase
   H+ + l-carnitine + malonyl-coa ⇌ CoA + Malonylcarnitine  (endoplasmic reticulum)
   Genes: G_100762166 or G_100766757

575. Malonoyl-CoA:L-carnitine O-malonoyltransferase
   CoA + Malonylcarnitine → H+ + l-carnitine + malonyl coa c24h33n7o19p3s  (mitochondrion)
   Genes: G_100762198 or G_100766757

576. Malonoyl-CoA:L-carnitine O-malonoyltransferase
   CoA + Malonylcarnitine → H+ + l-carnitine + malonyl coa c24h33n7o19p3s  (peroxisome)
   Genes: G_100762198 or G_100750995

577. Palmitoyl-CoA:L-carnitine O-palmitoyltransferase Fatty acid metabolism EC:2.3.1.21
   l-carnitine + palmitoyl-coa (n-c16:0coa) ⇌ CoA + L-Palmitoylcarnitine  (peroxisome)

578. Octanoyl-CoA:L-carnitine O-octanoyltransferase EC:2.3.1.137
   l-carnitine + octanoyl-coa (n-c8:0coa) → CoA + octanoyl carnitine  (peroxisome)
   Genes: G_100750995 or G_100762198

579. linoleoyl-CoA:L-carnitine O-linoleoyltransferase
   l-carnitine + linoleic coenzyme a → CoA + linoleyl carnitine  (peroxisome)
   Genes: G_100762166 and G_100766757

580. transport of 2-methylcrotonoyl-CoA into cytosol
   trans-2-methylbut-2-enoyl-coa [mitochondrion] ⇌ trans-2-methylbut-2-enoyl-coa [cytosol]
   Genes: G_100761641

581. transport of (R)-3-hydroxybutanoyl-CoA into cytosol
   (r)-3-hydroxybutanoyl-coa(4-) [mitochondrion] ⇌ (r)-3-hydroxybutanoyl-coa(4-) [cytosol]
   Genes: G_100761641

582. transport of butyryl carnitine in the mitochondrial matrix for final hydrolysis
   CoA + butyryl carnitine → l-carnitine + butanoyl-coa  (mitochondrion)
   Genes: G_100766757

583. transport of Decanoate (n-C10:0) into the cell by diffusion
   decanoate (n-c10:0) [extracellular space] ⇌ decanoate (n-c10:0) [cytosol]
   Genes: G_100754190

584. transport of Decanoate (n-C10:0) into the E.R. by diffusion
   decanoate (n-c10:0) [cytosol] ⇌ decanoate (n-c10:0) [endoplasmic reticulum]

585. fatty acid omega oxidation(MC10-->w-OHMC10)er
   o2 + H+ + NADPH + decanoate (n-c10:0) → h2o + NADP+ + w-hydroxydecanoicacid  (endoplasmic reticulum)
   Genes: G_100773614 and G_100761725

586. transport of w-hydroxydecanoic acid by diffusion
   w-hydroxydecanoicacid [endoplasmic reticulum] ⇌ w-hydroxydecanoicacid [cytosol]

587. fatty acid omega oxidation(w-OHMC10-->DC10)c
   h2o + 2 NAD+ + w-hydroxydecanoicacid → 3 H+ + 2 NADH + sebacicacid  (cytosol)
   Genes: G_100767929 and G_100757658

588. uptake of docosanoic acid by cells by diffusion
   behenate, docosanoate [extracellular space] ⇌ behenate, docosanoate [cytosol]

589. activation of docosanoic acid for transport
   atp c10h12n5o13p3 + CoA + behenate, docosanoate → amp c10h12n5o7p + diphosphate + docosanoyl coenzyme a  (cytosol)
   Genes: G_100774950 or G_100754190 or G_100752129 or G_100765865 or G_100774029 or G_100773126 or G_100773414 or G_100754767

590. fatty acid alpha oxidation(2-Hydroxyphytanoyl-CoA)(nadp)x
   h2o + NADP+ + 2-hydroxyphytanoyl-coa → 2 H+ + NADPH + formyl-coa(4-) + pristanic acid  (peroxisome)
   Genes: G_100767514 and G_100757658

591. fatty acid alpha oxidation(2-Hydroxyphytanoyl-CoA)(nad)x
   h2o + NAD+ + 2-hydroxyphytanoyl-coa → 2 H+ + NADH + formyl-coa(4-) + pristanic acid  (peroxisome)
   Genes: G_100767514 and G_100757658

592. transport of (S)-3-Hydroxydecanoyl-CoA from mitochondria into the cytosol
   (s)-3-hydroxydecanoyl-coa [mitochondrion] ⇌ (s)-3-hydroxydecanoyl-coa [cytosol]
   Genes: G_100761641

593. transport of (S)-3-Hydroxydodecanoyl-CoA from mitochondria into the cytosol
   (s)-3-hydroxydodecanoyl-coa [mitochondrion] ⇌ (s)-3-hydroxydodecanoyl-coa [cytosol]
   Genes: G_100761641

594. transport of (S)-3-Hydroxytetradecanoyl-CoA from mitochondria into the cytosol
   (s)-3-hydroxytetradecanoyl-coa [mitochondrion] ⇌ (s)-3-hydroxytetradecanoyl-coa [cytosol]
   Genes: G_100761641

595. transport of Isovaleryl-CoA from mitochondria into cytosol
   isovaleryl-coa [mitochondrion] → isovaleryl-coa [cytosol]
   Genes: G_100761641

596. electron transfer flavoprotein
   FADH2 + electron transfer flavoprotein oxidized → FAD + electron transfer flavoprotein reduced  (mitochondrion)
   Genes: G_100758144 and G_100753078

597. Electron transfer flavoprotein-ubiquinone oxidoreductase
   ubiquinone-10 + electron transfer flavoprotein reduced → ubiquinol-10 + electron transfer flavoprotein oxidized  (mitochondrion)
   Genes: G_100763190

598. fatty-acid--CoA ligase
   atp c10h12n5o13p3 + CoA + cervonic acid, c22:6 n-3 → amp c10h12n5o7p + diphosphate + cervonyl coenzyme a  (cytosol)
   Genes: G_100752583 or G_100751492

599. acyl-coenzyme A thioesterase (n-C22:6CoA)
   h2o + cervonyl coenzyme a → H+ + CoA + cervonic acid, c22:6 n-3  (cytosol)
   Genes: G_100755154 or G_100752371 or G_100758652 or G_100773433